One subsystem of Path2Models BMID000000140444, a genome-scale metabolic model of Haloterrigena turkmenica (strain ATCC 51198 / DSM 5511 / NCIMB 13204 / VKM B-1734): 42 reactions and 101 genes.
The model assigns no subsystems; reactions are grouped by the KEGG pathway of their KEGG reaction, so a group may be only a fragment of its pathway. Arrows are two-way because the pipeline did not curate directions.

1. D-fructose-1,6-bisphosphate D-glyceraldehyde-3-phosphate-lyase (glycerone-phosphate-forming), EC 4.1.2.13
   D-fructofuranose 1,6-bisphosphate(4-) <-> D-glyceraldehyde 3-phosphate + glycerone phosphate  (intracellular)
   Genes: HTUR_RS04235 [Htur_0853] or HTUR_RS05770 [Htur_1166] or MetaCyc_GH7B_873_MONOMER or MetaCyc_GH7B_1192_MONOMER
   KEGG R01068, R01070

2. D-glyceraldehyde-3-phosphate aldose-ketose-isomerase, EC 5.3.1.1
   glycerone phosphate <-> D-glyceraldehyde 3-phosphate  (intracellular)
   Genes: tpiA [Htur_1904] or MetaCyc_GH7B_1939_MONOMER
   KEGG R01015

3. D-glyceraldehyde-3-phosphate:NAD+ oxidoreductase (phosphorylating), EC 1.2.1.12, 1.2.1.13, 1.2.1.59
   H(+) + NADH(2-) + 3-phosphonato-D-glyceroyl phosphate(4-) <-> D-glyceraldehyde 3-phosphate + NAD(+) + phosphate  (intracellular)
   Genes: HTUR_RS01390 [Htur_0284]
   KEGG R01061

4. D-glyceraldehyde-3-phosphate:NADP+ oxidoreductase (phosphorylating), EC 1.2.1.13, 1.2.1.59
   H(+) + 3-phosphonato-D-glyceroyl phosphate(4-) + NADPH <-> NADP(+) + D-glyceraldehyde 3-phosphate + phosphate  (intracellular)
   Genes: HTUR_RS01390 [Htur_0284] or MetaCyc_GH7B_285_MONOMER
   KEGG R01063

5. D-glyceraldehyde-3-phosphate:ferredoxin oxidoreductase, EC 1.2.7.5, 1.2.7.6
   2 H(+) + 3-phospho-D-glycerate + 2 reduced ferredoxin <-> 2 oxidized ferredoxin + H2O + D-glyceraldehyde 3-phosphate  (intracellular)
   Genes: HTUR_RS01900 [Htur_0387] or HTUR_RS03325 [Htur_0664] or HTUR_RS03430 [Htur_0687] or HTUR_RS11640 [Htur_2361] or HTUR_RS20000 [Htur_4067] or HTUR_RS22910 [Htur_4718] or HTUR_RS23010 [Htur_4742]
   KEGG R07159

6. D-glyceraldehyde 3-phosphate:NADP+ oxidoreductase, EC 1.2.1.9
   H2O + NADP(+) + D-glyceraldehyde 3-phosphate <-> 2 H(+) + 3-phospho-D-glycerate + NADPH  (intracellular)
   Genes: HTUR_RS01900 [Htur_0387] or HTUR_RS03325 [Htur_0664] or HTUR_RS03430 [Htur_0687] or HTUR_RS11640 [Htur_2361] or HTUR_RS20000 [Htur_4067] or HTUR_RS22910 [Htur_4718] or HTUR_RS23010 [Htur_4742]
   KEGG R01058

7. 2-Phospho-D-glycerate 2,3-phosphomutase, EC 5.4.2.1, 5.4.2.4
   3-phospho-D-glycerate <-> 2-phospho-D-glycerate  (intracellular)
   Genes: gpmI [Htur_0622] or MetaCyc_GH7B_641_MONOMER
   KEGG R01518

8. 2-phospho-D-glycerate hydro-lyase (phosphoenolpyruvate-forming), EC 4.2.1.11
   H2O + phosphoenolpyruvate <-> 2-phospho-D-glycerate  (intracellular)
   Genes: eno [Htur_2545] or MetaCyc_GH7B_2594_MONOMER
   KEGG R00658

9. ATP:3-phospho-D-glycerate 1-phosphotransferase, EC 2.7.2.3
   3-phosphonato-D-glyceroyl phosphate(4-) + ADP <-> 3-phospho-D-glycerate + ATP  (intracellular)
   Genes: HTUR_RS07845 [Htur_1600] or MetaCyc_GH7B_1629_MONOMER
   KEGG R01512

10. pyruvate:ferredoxin 2-oxidoreductase (CoA-acetylating), EC 1.2.7.-, 1.2.7.1
   H(+) + CO(2) + reduced ferredoxin + acetyl-CoA(4-) <-> CoA + oxidized ferredoxin + pyruvate  (intracellular)
   Genes: HTUR_RS01250 [Htur_0256] or HTUR_RS07045 [Htur_1437] or HTUR_RS07050 [Htur_1438] or HTUR_RS07060 [Htur_1440] or HTUR_RS07870 [Htur_1604] or HTUR_RS07875 [Htur_1605] or HTUR_RS07885 [Htur_1607] or HTUR_RS13505 [Htur_2738] or pdhA [Htur_3008] or HTUR_RS15825 [Htur_3212] or lpdA [Htur_3594] or HTUR_RS17710 [Htur_3595] or HTUR_RS17715 [Htur_3596] or pdhA [Htur_3597] or MetaCyc_GH7B_1471_MONOMER or MetaCyc_GH7B_2021_MONOMER
   KEGG R01196

11. pyruvate:thiamin diphosphate acetaldehydetransferase (decarboxylating), EC 1.2.4.1, 2.2.1.6, 4.1.1.1
   H(+) + H(+) + pyruvate + Thiamine diphosphate <-> CO(2) + 2-Hydroxyethyl-ThPP  (intracellular)
   Genes: HTUR_RS07045 [Htur_1437] or HTUR_RS07050 [Htur_1438] or HTUR_RS07870 [Htur_1604] or HTUR_RS07875 [Htur_1605] or pdhA [Htur_3008] or HTUR_RS17715 [Htur_3596] or pdhA [Htur_3597] or HTUR_RS03655 [Htur_0734] or ilvN [Htur_2768] or ilvB [Htur_2769] or HTUR_RS14210 [Htur_2877] or HTUR_RS21440 [Htur_4383] or HTUR_RS21825 [Htur_4459] or HTUR_RS01250 [Htur_0256] or HTUR_RS07060 [Htur_1440] or HTUR_RS07885 [Htur_1607] or HTUR_RS13505 [Htur_2738] or HTUR_RS15825 [Htur_3212] or lpdA [Htur_3594] or HTUR_RS17710 [Htur_3595] or MetaCyc_GH7B_2846_MONOMER or MetaCyc_GH7B_1634_MONOMER or MetaCyc_GH7B_3064_MONOMER or MetaCyc_GH7B_3661_MONOMER
   KEGG R00014

12. R03270, EC 1.2.4.1
   H(+) + [Dihydrolipoyllysine-residue acetyltransferase] S-acetyldihydrolipoyllysine + Thiamine diphosphate <-> 2-Hydroxyethyl-ThPP + Enzyme N6-(lipoyl)lysine  (intracellular)
   Genes: HTUR_RS07045 [Htur_1437] or HTUR_RS07050 [Htur_1438] or HTUR_RS07870 [Htur_1604] or HTUR_RS07875 [Htur_1605] or pdhA [Htur_3008] or HTUR_RS17715 [Htur_3596] or pdhA [Htur_3597] or HTUR_RS01250 [Htur_0256] or HTUR_RS07060 [Htur_1440] or HTUR_RS07885 [Htur_1607] or HTUR_RS13505 [Htur_2738] or HTUR_RS15825 [Htur_3212] or lpdA [Htur_3594] or HTUR_RS17710 [Htur_3595]
   KEGG R03270

13. enzyme N6-(dihydrolipoyl)lysine:NAD+ oxidoreductase, EC 1.8.1.4
   H(+) + NADH(2-) + Enzyme N6-(lipoyl)lysine <-> dihydrolipoylprotein + NAD(+)  (intracellular)
   Genes: HTUR_RS01250 [Htur_0256] or HTUR_RS13505 [Htur_2738] or HTUR_RS15825 [Htur_3212] or lpdA [Htur_3594] or HTUR_RS07070 [Htur_1442] or HTUR_RS07075 [Htur_1443] or HTUR_RS09775 [Htur_1985] or HTUR_RS09780 [Htur_1986] or Htur_2793 or HTUR_RS07045 [Htur_1437] or HTUR_RS07050 [Htur_1438] or HTUR_RS07060 [Htur_1440] or HTUR_RS07870 [Htur_1604] or HTUR_RS07875 [Htur_1605] or HTUR_RS07885 [Htur_1607] or pdhA [Htur_3008] or HTUR_RS17710 [Htur_3595] or HTUR_RS17715 [Htur_3596] or pdhA [Htur_3597]
   KEGG R07618

14. acetyl-CoA:enzyme N6-(dihydrolipoyl)lysine S-acetyltransferase, EC 2.3.1.12
   dihydrolipoylprotein + acetyl-CoA(4-) <-> CoA + [Dihydrolipoyllysine-residue acetyltransferase] S-acetyldihydrolipoyllysine  (intracellular)
   Genes: HTUR_RS07060 [Htur_1440] or HTUR_RS07885 [Htur_1607] or HTUR_RS17710 [Htur_3595] or HTUR_RS01250 [Htur_0256] or HTUR_RS07045 [Htur_1437] or HTUR_RS07050 [Htur_1438] or HTUR_RS07870 [Htur_1604] or HTUR_RS07875 [Htur_1605] or HTUR_RS13505 [Htur_2738] or pdhA [Htur_3008] or HTUR_RS15825 [Htur_3212] or lpdA [Htur_3594] or HTUR_RS17715 [Htur_3596] or pdhA [Htur_3597]
   KEGG R02569

15. Acetaldehyde:NAD+ oxidoreductase, EC 1.17.1.4, 1.2.1.18, 1.2.1.19, 1.2.1.21, 1.2.1.22, 1.2.1.24, 1.2.1.28, 1.2.1.3, 1.2.1.31, 1.2.1.32, 1.2.1.36, 1.2.1.39, 1.2.1.41, 1.2.1.46, 1.2.1.47, 1.2.1.48, 1.2.1.5, 1.2.1.69, 1.2.1.8, 1.5.1.12
   H2O + acetaldehyde + NAD(+) <-> 2 H(+) + NADH(2-) + acetate  (intracellular)
   Genes: HTUR_RS02495 [Htur_0498] or HTUR_RS02640 [Htur_0525] or HTUR_RS19750 [Htur_4012] or xacF [Htur_4209] or xacF [Htur_4431] or xacF [Htur_4482] or MetaCyc_GH7B_4496_MONOMER or MetaCyc_GH7B_4547_MONOMER or MetaCyc_GH7B_4798_MONOMER or MetaCyc_GH7B_4828_MONOMER or MetaCyc_GH7B_3887_MONOMER or MetaCyc_GH7B_4077_MONOMER or MetaCyc_GH7B_4122_MONOMER or MetaCyc_GH7B_4261_MONOMER or MetaCyc_GH7B_4274_MONOMER or MetaCyc_GH7B_360_MONOMER or MetaCyc_GH7B_516_MONOMER or MetaCyc_GH7B_544_MONOMER or MetaCyc_GH7B_1185_MONOMER or MetaCyc_GH7B_1226_MONOMER or MetaCyc_GH7B_1659_MONOMER
   KEGG R00710

16. Acetate:CoA ligase (AMP-forming), EC 6.2.1.1
   diphosphate(3-) + AMP + acetyl-CoA(4-) <-> CoA + acetate + ATP  (intracellular)
   Genes: HTUR_RS00050 [Htur_0011] or acs [Htur_0976] or acs [Htur_0978] or acs [Htur_1099] or HTUR_RS06515 [Htur_1328] or HTUR_RS09580 [Htur_1946] or HTUR_RS21370 [Htur_4369] or MetaCyc_GH7B_998_MONOMER or MetaCyc_GH7B_1000_MONOMER or MetaCyc_GH7B_1124_MONOMER
   KEGG R00235

17. Acetaldehyde:NADP+ oxidoreductase, EC 1.2.1.3, 1.2.1.4, 1.2.1.5
   H2O + NADP(+) + acetaldehyde <-> 2 H(+) + acetate + NADPH  (intracellular)
   Genes: HTUR_RS02495 [Htur_0498] or HTUR_RS02640 [Htur_0525] or HTUR_RS19750 [Htur_4012] or xacF [Htur_4209] or xacF [Htur_4431] or xacF [Htur_4482]
   KEGG R00711

18. Acetate:CoA ligase (ADP-forming), EC 6.2.1.13
   CoA + acetate + ATP <-> acetyl-CoA(4-) + ADP + phosphate  (intracellular)
   Genes: HTUR_RS00050 [Htur_0011] or acs [Htur_0976] or acs [Htur_0978] or acs [Htur_1099] or HTUR_RS06515 [Htur_1328] or HTUR_RS09580 [Htur_1946] or HTUR_RS21370 [Htur_4369] or MetaCyc_GH7B_1667_MONOMER
   KEGG R00229

19. ethanol:NAD+ oxidoreductase, EC 1.1.1.1, 1.1.1.6, 1.1.1.71, 1.1.1.78
   H(+) + NADH(2-) + acetaldehyde <-> ethanol + NAD(+)  (intracellular)
   Genes: HTUR_RS11650 [Htur_2363] or HTUR_RS14160 [Htur_2867] or HTUR_RS18430 [Htur_3740] or HTUR_RS22965 [Htur_4732]
   KEGG R00754

20. Ethanol:NADP+ oxidoreductase, EC 1.1.1.1, 1.1.1.184, 1.1.1.191, 1.1.1.2, 1.1.1.21, 1.1.1.215, 1.1.1.263, 1.1.1.265, 1.1.1.283, 1.1.1.71, 1.1.1.72, 1.1.1.79, 1.1.1.91
   H(+) + NADPH + acetaldehyde <-> ethanol + NADP(+)  (intracellular)
   Genes: HTUR_RS11650 [Htur_2363] or HTUR_RS14160 [Htur_2867] or HTUR_RS18430 [Htur_3740] or HTUR_RS22965 [Htur_4732]
   KEGG R00746

21. ethanol:cytochrome c oxidoreductase, EC 1.1.2.8
   2 H(+) + 2 ferrocytochrome c + acetaldehyde <-> 2 ferricytochrome c + ethanol  (intracellular)
   Genes: HTUR_RS11650 [Htur_2363] or HTUR_RS14160 [Htur_2867] or HTUR_RS18430 [Htur_3740] or HTUR_RS22965 [Htur_4732]
   KEGG R05198

22. ethanol:cytochrome c oxidoreductase, EC 1.1.2.7
   2 H(+) + 2 a reduced cytochrome cL + acetaldehyde <-> ethanol + 2 Cytochrome cL  (intracellular)
   Genes: HTUR_RS11650 [Htur_2363] or HTUR_RS14160 [Htur_2867] or HTUR_RS18430 [Htur_3740] or HTUR_RS22965 [Htur_4732]
   KEGG R09127

23. (S)-Lactate:NAD+ oxidoreductase, EC 1.1.1.27
   H(+) + NADH(2-) + pyruvate <-> (S)-lactate + NAD(+)  (intracellular)
   Genes: MetaCyc_GH7B_3792_MONOMER
   KEGG R00703

24. ATP:oxaloacetate carboxy-lyase (transphosphorylating;phosphoenolpyruvate-forming), EC 4.1.1.49
   CO(2) + ADP + phosphoenolpyruvate <-> ATP + oxaloacetate  (intracellular)
   Genes: HTUR_RS07405 [Htur_1510] or HTUR_RS23515 [Htur_4871] or ppc [Htur_2494] or ppc [Htur_4375] or ppc [Htur_4721] or MetaCyc_GH7B_4936_MONOMER or MetaCyc_GH7B_1538_MONOMER
   KEGG R00341

25. GTP:oxaloacetate carboxy-lyase (adding GTP;phosphoenolpyruvate-forming), EC 4.1.1.32
   H(+) + oxaloacetate + GTP <-> CO(2) + GDP(2-) + phosphoenolpyruvate  (intracellular)
   Genes: HTUR_RS07405 [Htur_1510] or ppc [Htur_2494] or ppc [Htur_4375] or ppc [Htur_4721] or HTUR_RS23515 [Htur_4871]
   KEGG R00431

26. ITP:oxaloacetate carboxy-lyase (adding ITP; phosphoenolpyruvate-forming), EC 4.1.1.32, 4.1.1.49
   H(+) + CO(2) + phosphoenolpyruvate + IDP <-> ITP(3-) + oxaloacetate  (intracellular)
   Genes: HTUR_RS07405 [Htur_1510] or ppc [Htur_2494] or ppc [Htur_4375] or ppc [Htur_4721] or HTUR_RS23515 [Htur_4871]
   KEGG R00726

27. ATP:pyruvate 2-O-phosphotransferase, EC 2.7.1.40
   pyruvate + ATP <-> H(+) + ADP + phosphoenolpyruvate  (intracellular)
   Genes: pyk [Htur_0844] or ndk [Htur_2524] or ppsA [Htur_0801] or ppsA [Htur_4402] or ppsA [Htur_4720] or MetaCyc_GH7B_864_MONOMER
   KEGG R00200

28. D-Fructose-1,6-bisphosphate 1-phosphohydrolase, EC 3.1.3.11
   H2O + D-fructofuranose 1,6-bisphosphate(4-) <-> beta-D-fructofuranose 6-phosphate(2-) + phosphate  (intracellular)
   Genes: HTUR_RS05765 [Htur_1165] or MetaCyc_GH7B_1191_MONOMER
   KEGG R00762, R04780

29. alpha-D-Glucose 6-phosphate ketol-isomerase, EC 5.3.1.9
   beta-D-fructofuranose 6-phosphate(2-) <-> alpha-D-glucose 6-phosphate(2-)  (intracellular)
   Genes: HTUR_RS03745 [Htur_0751] or MetaCyc_GH7B_771_MONOMER
   KEGG R02740

30. alpha-D-Glucose 1-phosphate 1,6-phosphomutase, EC 5.4.2.10, 5.4.2.2, 5.4.2.5, 5.4.2.6, 5.4.2.8
   alpha-D-glucose 6-phosphate(2-) <-> alpha-D-glucose 1-phosphate(2-)  (intracellular)
   Genes: glmM [Htur_0084] or MetaCyc_GH7B_3814_MONOMER
   KEGG R00959

31. alpha-D-Glucose 6-phosphate ketol-isomerase, EC 5.1.3.15, 5.3.1.9
   alpha-D-glucose 6-phosphate(2-) <-> beta-D-glucose 6-phosphate(2-)  (intracellular)
   Genes: HTUR_RS03745 [Htur_0751]
   KEGG R02739

32. D-glucose-6-phosphate aldose-ketose-isomerase, EC 5.3.1.9
   beta-D-fructofuranose 6-phosphate(2-) <-> beta-D-glucose 6-phosphate(2-)  (intracellular)
   Genes: HTUR_RS03745 [Htur_0751] or MetaCyc_GH7B_771_MONOMER
   KEGG R00771, R03321

33. ATP:beta-D-glucose 6-phosphotransferase, EC 2.7.1.1, 2.7.1.2
   H(+) + beta-D-glucose 6-phosphate(2-) + ADP <-> beta-D-glucose + ATP  (intracellular)
   Genes: HTUR_RS15155 [Htur_3069] or MetaCyc_GH7B_3127_MONOMER
   KEGG R01600

34. Polyphosphate:D-glucose 6-phosphotransferase, EC 2.7.1.63
   beta-D-glucose + an oligophosphate <-> an oligophosphate + beta-D-glucose 6-phosphate(2-)  (intracellular)
   Genes: HTUR_RS15155 [Htur_3069]
   KEGG R02187

35. Polyphosphate:D-glucose 6-phosphotransferase, EC 2.7.1.63
   an oligophosphate + alpha-D-glucose <-> an oligophosphate + alpha-D-glucose 6-phosphate(2-)  (intracellular)
   Genes: HTUR_RS15155 [Htur_3069]
   KEGG R02189

36. ATP:alpha-D-glucose 6-phosphotransferase, EC 2.7.1.1, 2.7.1.2
   H(+) + alpha-D-glucose 6-phosphate(2-) + ADP <-> ATP + alpha-D-glucose  (intracellular)
   Genes: HTUR_RS15155 [Htur_3069]
   KEGG R01786

37. alpha-D-Glucose 6-phosphate phosphohydrolase, EC 3.1.3.9
   H2O + alpha-D-glucose 6-phosphate(2-) <-> phosphate + alpha-D-glucose  (intracellular)
   Genes: HTUR_RS15155 [Htur_3069]
   KEGG R01788

38. ADP:D-glucose 6-phosphotransferase, EC 2.7.1.147
   H(+) + AMP + alpha-D-glucose 6-phosphate(2-) <-> ADP + alpha-D-glucose  (intracellular)
   Genes: HTUR_RS15155 [Htur_3069]
   KEGG R09085

39. D-glucose 1-epimerase, EC 5.1.3.3
   beta-D-glucose <-> alpha-D-glucose  (intracellular)
   KEGG R01602

40. ADP:D-glucose 6-phosphotransferase, EC 2.7.1.147
   H(+) + AMP + beta-D-glucose 6-phosphate(2-) <-> beta-D-glucose + ADP  (intracellular)
   Genes: HTUR_RS15155 [Htur_3069]
   KEGG R09086

41. ATP:D-fructose-6-phosphate 1-phosphotransferase, EC 2.7.1.11
   H(+) + D-fructofuranose 1,6-bisphosphate(4-) + ADP <-> ATP + beta-D-fructofuranose 6-phosphate(2-)  (intracellular)
   Genes: HTUR_RS05765 [Htur_1165]
   KEGG R00756, R04779

42. ADP:D-fructose-6-phosphate 1-phosphotransferase, EC 2.7.1.146
   H(+) + AMP + D-fructofuranose 1,6-bisphosphate(4-) <-> ADP + beta-D-fructofuranose 6-phosphate(2-)  (intracellular)
   Genes: HTUR_RS05765 [Htur_1165]
   KEGG R05805, R09084

Subsystem: Glycolysis / Gluconeogenesis